One subsystem of Path2Models BMID000000141356, a genome-scale metabolic model of Zymomonas mobilis subsp. pomaceae (strain ATCC 29192 / JCM 10191 / NBRC 13757 / NCIMB 11200 / NRRL B-4491): 12 reactions and 8 genes.
The model assigns no subsystems; reactions are grouped by the KEGG pathway of their KEGG reaction, so a group may be only a fragment of its pathway. Arrows are two-way because the pipeline did not curate directions.

- D-fructofuranose 1,6-bisphosphate(4-) <=> D-glyceraldehyde 3-phosphate + glycerone phosphate in the intracellular. D-fructose-1,6-bisphosphate D-glyceraldehyde-3-phosphate-lyase (glycerone-phosphate-forming) (EC 4.1.2.13), encoded by Zymop_0989.
- glycerone phosphate <=> D-glyceraldehyde 3-phosphate in the intracellular. D-glyceraldehyde-3-phosphate aldose-ketose-isomerase (EC 5.3.1.1), encoded by Zymop_0751.
- D-glyceraldehyde + glycerone phosphate <=> D-fructofuranose 1-phosphate(2-) in the intracellular. D-Fructose 1-phosphate D-glyceraldehyde-3-phosphate-lyase (EC 4.1.2.13), encoded by Zymop_0989.
- H2O + D-fructofuranose 1,6-bisphosphate(4-) <=> beta-D-fructofuranose 6-phosphate(2-) + phosphate in the intracellular. D-Fructose-1,6-bisphosphate 1-phosphohydrolase (EC 3.1.3.11), encoded by Zymop_0736.
- H(+) + ADP + beta-D-fructofuranose 6-phosphate(2-) <=> beta-D-fructofuranose + ATP in the intracellular. ATP:D-fructose 6-phosphotransferase (EC 2.7.1.1, 2.7.1.4), encoded by Zymop_1398.
- H(+) + NADH(2-) + beta-D-fructofuranose <=> D-mannitol + NAD(+) in the intracellular. D-Mannitol:NAD+ 2-oxidoreductase (EC 1.1.1.11, 1.1.1.67), encoded by Zymop_1622.
- H(+) + D-fructofuranose 1,6-bisphosphate(4-) + ADP <=> ATP + beta-D-fructofuranose 6-phosphate(2-) in the intracellular. ATP:D-fructose-6-phosphate 1-phosphotransferase (EC 2.7.1.11), encoded by Zymop_0736.
- H(+) + D-fructofuranose 1,6-bisphosphate(4-) + phosphate <=> diphosphate(3-) + beta-D-fructofuranose 6-phosphate(2-) in the intracellular. diphosphate:D-fructose-6-phosphate 1-phosphotransferase (EC 2.7.1.90), encoded by Zymop_0736.
- alpha-D-mannose 1-phosphate(2-) <=> D-mannopyranose 6-phosphate(2-) in the intracellular. D-mannose 6-phosphate 1,6-phosphomutase (EC 5.4.2.8), encoded by Zymop_0856.
- 2 H(+) + D-mannopyranose 6-phosphate(2-) + Protein histidine <=> D-mannopyranose + Protein N(pi)-phospho-L-histidine in the intracellular. Protein-N(pai)-phosphohistidine:sugar N(pai)-phosphotransferase (EC 2.7.1.69), encoded by Zymop_0018.
- H(+) + D-mannopyranose 6-phosphate(2-) + ADP <=> D-mannopyranose + ATP in the intracellular. ATP:D-mannose 6-phosphotransferase (EC 2.7.1.1, 2.7.1.7), encoded by Zymop_0018.
- H2O + GDP-4-dehydro-6-deoxy-alpha-D-mannose(2-) <=> GDP-alpha-D-mannose in the intracellular. GDP-mannose 4,6-hydro-lyase (GDP-4-dehydro-6-deoxy-D-mannose-forming) (EC 4.2.1.47), encoded by Zymop_1691.

Genes: Zymop_0989, Zymop_0751, Zymop_0736, Zymop_1622, Zymop_0018, Zymop_1398, Zymop_0856, Zymop_1691

Subsystem: Fructose and mannose metabolism